Pathway: Pinene, camphor and geraniol degradation - Actinoalloteichus sp. AHMU CJ021
KEGG pathway acta00907
Organism: Actinoalloteichus sp. AHMU CJ021 (Prokaryotes > Bacteria > Actinomycetota > Actinoalloteichus)
Derived from the reference map by orthology, which does not show that the pathway is active here.
Only part of this genome's gene assignments is listed here.
Class: Metabolism > Metabolism of terpenoids and polyketides

[Reactions]
* 3-Hydroxy-3-(4-methylpent-3-en-1-yl)glutaryl-CoA => 7-Methyl-3-oxo-6-octenoyl-CoA. 3-Hydroxy-3-(4-methylpent-3-en-1-yl)glutaryl-CoA <=> 7-Methyl-3-oxo-6-octenoyl-CoA + Acetate (R08090, EC 4.1.3.4). Catalysed by hydroxymethylglutaryl-CoA lyase: C1701_14495.
* (2E)-5-Methylhexa-2,4-dienoyl-CoA => 3-Hydroxy-5-methylhex-4-enoyl-CoA. (2E)-5-Methylhexa-2,4-dienoyl-CoA + H2O <=> 3-Hydroxy-5-methylhex-4-enoyl-CoA (R08093, EC 4.2.1.17). Catalysed by enoyl-CoA hydratase: C1701_00620, C1701_06630.
* cis-2-Methyl-5-isopropylhexa-2,5-dienoyl-CoA => 3-Hydroxy-2,6-dimethyl-5-methylene-heptanoyl-CoA. cis-2-Methyl-5-isopropylhexa-2,5-dienoyl-CoA + H2O <=> 3-Hydroxy-2,6-dimethyl-5-methylene-heptanoyl-CoA (R06411, EC 4.2.1.17). Catalysed by enoyl-CoA hydratase: C1701_00620, C1701_06630.
* trans-2-Methyl-5-isopropylhexa-2,5-dienoyl-CoA => 3-Hydroxy-2,6-dimethyl-5-methylene-heptanoyl-CoA. trans-2-Methyl-5-isopropylhexa-2,5-dienoyl-CoA + H2O <=> 3-Hydroxy-2,6-dimethyl-5-methylene-heptanoyl-CoA (R06412, EC 4.2.1.17). Catalysed by enoyl-CoA hydratase: C1701_00620, C1701_06630.
